Path2Models BMID000000140924: Fatty acid degradation
Organism: Thermoanaerobacter italicus (strain DSM 9252 / Ab9)
4 reactions and 3 genes.
The model assigns no subsystems; reactions are grouped by the KEGG pathway of their KEGG reaction, so a group may be only a fragment of its pathway. Arrows are two-way because the pipeline did not curate directions.

- diphosphate(3-) + AMP + palmitoyl-CoA <=> palmitate + CoA + ATP in the intracellular. Palmitate:CoA ligase (AMP-forming) (EC 6.2.1.12, 6.2.1.3), encoded by Thit_1761.
- H2O + crotonoyl-CoA(4-) <=> (S)-3-hydroxybutanoyl-CoA(4-) in the intracellular. (S)-3-Hydroxybutanoyl-CoA hydro-lyase (EC 4.2.1.-, 4.2.1.116, 4.2.1.17, 4.2.1.55), no gene assigned.
- H(+) + NADH(2-) + aldehyde <=> NAD(+) + a primary alcohol in the intracellular. primary_alcohol:NAD+ oxidoreductase (EC 1.1.1.1, 1.1.1.71), encoded by Thit_2204.
- H2O + aldehyde + NAD(+) <=> 2 H(+) + NADH(2-) + fatty acid anion in the intracellular. Aldehyde:NAD+ oxidoreductase (EC 1.2.1.3, 1.2.1.5), encoded by MetaCyc_GHTM_1626_MONOMER.

Genes: Thit_2204, Thit_1761, MetaCyc_GHTM_1626_MONOMER